Folate biosynthesis in Parabacteroides goldsteinii
Subsystem of 328812.0 (lanl/friendlyNets), a genome-scale metabolic model of Parabacteroides goldsteinii. It holds 14 reactions and 15 genes.
The model file names no subsystems; reactions are grouped by the subsystem or pathway that their identifiers have in BiGG, VMH, KEGG or MetaCyc, so a group may be only a fragment of its pathway.

- L-Glutamine + Chorismate <=> L-Glutamate + ADC in the cytosol. chorismate:L-glutamine aminotransferase (EC 2.6.1.85), encoded by UBD77196.1 or UBD75578.1.
- ATP + L-Glutamate + Dihydropteroate => ADP + Phosphate + H+ + Dihydrofolate in the cytosol. 7,8-dihydropteroate:L-glutamate ligase (ADP-forming) (EC 6.3.2.12, 6.3.2.17), encoded by UBD76304.1 and UBD76304.1.
- ATP + L-Glutamate + Tetrahydrofolate => THF-L-glutamate + ADP + Phosphate + H+ in the cytosol. Tetrahydrofolate:L-glutamate gamma-ligase (ADP-forming) (EC 6.3.2.17), encoded by UBD76304.1.
- ADC => Pyruvate + H+ + ABEE in the cytosol. 4-amino-4-deoxychorismate pyruvate-lyase (EC 4.1.3.38), encoded by UBD77195.1.
- ABEE + 2-Amino-4-hydroxy-6-hydroxymethyl-7-8-dihydropteridinediphosphate => PPi + H+ + Dihydropteroate in the cytosol. 2-amino-4-hydroxy-6-hydroxymethyl-7,8-dihydropteridine-diphosphate:4-aminobenzoate 2-amino-4-hydroxydihydropteridine-6-methenyltransferase (EC 2.5.1.15), encoded by UBD74747.1 or UBD77286.1 or UBD74344.1.
- ABEE + 6-hydroxymethyl dihydropterin <=> H2O + Dihydropteroate in the cytosol. 2-amino-4-hydroxy-6-hydroxymethyl-7,8-dihydropteridine:4-aminobenzoate 2-amino-4-hydroxydihydropteridine-6-methenyltransferase (EC 2.5.1.15), encoded by UBD74747.1 or UBD77286.1 or UBD74344.1.
- H2O + GTP => Formamidopyrimidine nucleoside triphosphate in the cytosol. GTP 8,9-hydrolase (EC 3.5.4.16), encoded by UBD73410.1.
- Formamidopyrimidine nucleoside triphosphate + H2O <=> 2,5-Diaminopyrimidine nucleoside triphosphate + Formate + H+ in the cytosol. formamidopyrimidine nucleoside triphosphate amidohydrolase (EC 3.5.4.16), encoded by UBD73410.1.
- 2,5-Diaminopyrimidine nucleoside triphosphate <=> 2,5-Diamino-6-(5'-triphosphoryl-3',4'-trihydroxy-2'-oxopentyl)- amino-4-oxopyrimidine in the cytosol. 2,5-Diaminopyrimidine nucleoside triphosphate mutase (EC 3.5.4.16), encoded by UBD73410.1.
- 2,5-Diamino-6-(5'-triphosphoryl-3',4'-trihydroxy-2'-oxopentyl)- amino-4-oxopyrimidine => 7,8-Dihydroneopterin 3'-triphosphate + H2O in the cytosol. 2-Amino-4-hydroxy-6-(erythro-1,2,3-trihydroxypropyl) dihydropteridine triphosphate hydrolase (EC 3.5.4.16), encoded by UBD75983.1 or UBD73410.1.
- 3 H2O + 7,8-Dihydroneopterin 3'-triphosphate => 3 Phosphate + 3 H+ + Dihydroneopterin in the cytosol. 2-Amino-4-hydroxy-6-(erythro-1,2,3-trihydroxypropyl) dihydropteridine triphosphate phosphohydrolase (alkaline optimum) (EC 3.1.3.1), encoded by UBD77470.1 or UBD72760.1 or UBD76182.1 or UBD77730.1.
- Dihydroneopterin <=> Glycolaldehyde + 6-hydroxymethyl dihydropterin in the cytosol. 2-amino-4-hydroxy-6-(D-erythro-1,2,3-trihydroxypropyl)-7,8-dihydropteridine glycolaldehyde-lyase (EC 4.1.2.25), encoded by UBD74953.1.
- ATP + 6-hydroxymethyl dihydropterin => AMP + H+ + 2-Amino-4-hydroxy-6-hydroxymethyl-7-8-dihydropteridinediphosphate in the cytosol. ATP:2-amino-4-hydroxy-6-hydroxymethyl-7,8-dihydropteridine 6'-pyrophosphotransferase (EC 2.7.6.3), encoded by UBD74747.1 or UBD77286.1.
- Base Q + 2 NADP <=> 7-Cyano-7-deazaguanine + 2 NADPH + 3 H+ in the cytosol. 7-aminomethyl-7-carbaguanine:NADP+ oxidoreductase (EC 1.7.1.13), encoded by UBD74464.1.

Genes: UBD74747.1, UBD77286.1, UBD74344.1, UBD74953.1, UBD75983.1, UBD73410.1, UBD77470.1, UBD72760.1, UBD76182.1, UBD77730.1, UBD77195.1, UBD77196.1, UBD75578.1, UBD76304.1, UBD74464.1